Microbial metabolism in diverse environments - Campylobacter volucris
KEGG pathway cvo01120
Organism: Campylobacter volucris (Prokaryotes > Bacteria > Campylobacterota > Campylobacter)
Projected from a reference pathway through KEGG orthologs, so not all of it need apply to this organism.
Class: Pathway map

Pentose phosphate pathway, non-oxidative phase, fructose-6P => ribose-5P (module M00007, complete in this genome):
1) D-Fructose 6-phosphate + D-Glyceraldehyde 3-phosphate <=> D-Erythrose 4-phosphate + D-Xylulose 5-phosphate (R01067, EC 2.2.1.1). Catalysed by transketolase: tkt (CVOL_0113).
2) D-Erythrose 4-phosphate + D-Fructose 6-phosphate <=> Sedoheptulose 7-phosphate + D-Glyceraldehyde 3-phosphate. Sedoheptulose 7-phosphate + D-Glyceraldehyde 3-phosphate <=> D-Erythrose 4-phosphate + D-Fructose 6-phosphate (R08575, EC 2.2.1.2). Catalysed by transaldolase: tal (CVOL_1349).
3) Sedoheptulose 7-phosphate + D-Glyceraldehyde 3-phosphate <=> D-Ribose 5-phosphate + D-Xylulose 5-phosphate (R01641, EC 2.2.1.1). Catalysed by transketolase: tkt.
4) D-Xylulose 5-phosphate <=> D-Ribulose 5-phosphate. D-Ribulose 5-phosphate <=> D-Xylulose 5-phosphate (R01529, EC 5.1.3.1). Catalysed by ribulose-phosphate 3-epimerase: rpe (CVOL_1002).
5) D-Ribulose 5-phosphate <=> D-Ribose 5-phosphate. D-Ribose 5-phosphate <=> D-Ribulose 5-phosphate (R01056, EC 5.3.1.6). Catalysed by ribose 5-phosphate isomerase B: rpiB (CVOL_0676).

Dissimilatory nitrate reduction, nitrate => ammonia (module M00530, complete in this genome):
1) Nitrate => Nitrite. Nitrite + Acceptor + H2O <=> Nitrate + Reduced acceptor (R00798, EC 1.7.99.-). Catalysed by nitrate reductase (cytochrome): napA (CVOL_0992); nitrate reductase (cytochrome), electron transfer subunit: napB (CVOL_0989). Alternatively: 2 Ferrocytochrome + Nitrate <=> 2 Ferricytochrome + Nitrite + H2O (R03071, EC 1.9.6.1). Catalysed by nitrate reductase (cytochrome): napA.
2) Nitrite <=> Ammonia. Ammonia + 2 H2O + 6 Ferricytochrome c <=> Nitrite + 6 Ferrocytochrome c + 6 H+ (R05712, EC 1.7.2.2). Catalysed by nitrite reductase (cytochrome c-552): nrfA (CVOL_0998); cytochrome c nitrite reductase small subunit: nrfH (CVOL_0997).

Phosphate acetyltransferase-acetate kinase pathway, acetyl-CoA => acetate (module M00579, complete in this genome):
1) Acetyl-CoA <=> Acetyl phosphate. Acetyl-CoA + Orthophosphate <=> CoA + Acetyl phosphate (R00230, EC 2.3.1.8). Catalysed by phosphate acetyltransferase: pta (CVOL_0633).
2) Acetyl phosphate <=> Acetate. ATP + Acetate <=> ADP + Acetyl phosphate (R00315, EC 2.7.2.1). Catalysed by acetate kinase: ackA (CVOL_0634).

Reductive pentose phosphate cycle (Calvin cycle) (module M00165, partly present):
1) CO2 + D-Ribulose 1,5-bisphosphate <=> 3-Phospho-D-glycerate. Reaction R00024. No gene is listed for this step.
2) 3-Phospho-D-glycerate <=> 3-Phospho-D-glyceroyl phosphate. ATP + 3-Phospho-D-glycerate <=> ADP + 3-Phospho-D-glyceroyl phosphate (R01512, EC 2.7.2.3). Catalysed by phosphoglycerate kinase: pgk (CVOL_0406).
3) 3-Phospho-D-glyceroyl phosphate <=> D-Glyceraldehyde 3-phosphate. D-Glyceraldehyde 3-phosphate + Orthophosphate + NAD+ <=> 3-Phospho-D-glyceroyl phosphate + NADH + H+ (R01061, EC 1.2.1.12). Catalysed by glyceraldehyde 3-phosphate dehydrogenase (phosphorylating): gapA (CVOL_0407).
4) D-Glyceraldehyde 3-phosphate <=> Glycerone phosphate (R01015, EC 5.3.1.1). Catalysed by triosephosphate isomerase (TIM): tpiA (CVOL_0405).
5) D-Glyceraldehyde 3-phosphate + Glycerone phosphate <=> D-Fructose 1,6-bisphosphate. D-Fructose 1,6-bisphosphate <=> Glycerone phosphate + D-Glyceraldehyde 3-phosphate (R01068, EC 4.1.2.13). Catalysed by fructose-bisphosphate aldolase, class II: fbaA (CVOL_0887).
6) D-Fructose 1,6-bisphosphate <=> D-Fructose 6-phosphate. D-Fructose 1,6-bisphosphate + H2O <=> D-Fructose 6-phosphate + Orthophosphate (R00762, EC 3.1.3.11). Catalysed by fructose-1,6-bisphosphatase I: fbp (CVOL_0713).
7) D-Fructose 6-phosphate + D-Glyceraldehyde 3-phosphate <=> D-Erythrose 4-phosphate + D-Xylulose 5-phosphate. Reaction R01067 (tkt), as in step 1 of module M00007.
8) D-Erythrose 4-phosphate + Glycerone phosphate <=> Sedoheptulose 1,7-bisphosphate. Sedoheptulose 1,7-bisphosphate <=> Glycerone phosphate + D-Erythrose 4-phosphate (R01829, EC 4.1.2.13). Catalysed by fructose-bisphosphate aldolase, class II: fbaA.
9) From the product of step 7: D-Erythrose 4-phosphate + D-Fructose 6-phosphate <=> Sedoheptulose 7-phosphate + D-Glyceraldehyde 3-phosphate. Reaction R08575 (tal), as in step 2 of module M00007.
10) From the product of step 8: Sedoheptulose 1,7-bisphosphate <=> Sedoheptulose 7-phosphate. Reaction R01845. No gene is listed for this step.
11) Sedoheptulose 7-phosphate + D-Glyceraldehyde 3-phosphate <=> D-Ribose 5-phosphate + D-Xylulose 5-phosphate. Reaction R01641 (tkt), as in step 3 of module M00007.
12) D-Ribose 5-phosphate <=> D-Ribulose 5-phosphate. Reaction R01056 (rpiB), as in step 5 of module M00007.
13) From the product of step 11: D-Xylulose 5-phosphate <=> D-Ribulose 5-phosphate. Reaction R01529 (rpe), as in step 4 of module M00007.
14) D-Ribulose 5-phosphate <=> D-Ribulose 1,5-bisphosphate. Reaction R01523. No gene is listed for this step.

Pentose phosphate pathway (Pentose phosphate cycle) (module M00004, partly present):
1) beta-D-Glucose 6-phosphate <=> D-Glucono-1,5-lactone 6-phosphate. Reaction R02736 or R10907. No gene is listed for this step.
2) D-Glucono-1,5-lactone 6-phosphate <=> 6-Phospho-D-gluconate. Reaction R02035. No gene is listed for this step.
3) 6-Phospho-D-gluconate <=> D-Ribulose 5-phosphate. Reaction R01528 or R10221. No gene is listed for this step.
4) D-Ribulose 5-phosphate <=> D-Xylulose 5-phosphate. Reaction R01529 (rpe), as in step 4 of module M00007.
5) From the product of step 3: D-Ribulose 5-phosphate <=> D-Ribose 5-phosphate. Reaction R01056 (rpiB), as in step 5 of module M00007.
6) D-Ribose 5-phosphate + D-Xylulose 5-phosphate <=> Sedoheptulose 7-phosphate + D-Glyceraldehyde 3-phosphate. Reaction R01641 (tkt), as in step 3 of module M00007.
7) Sedoheptulose 7-phosphate + D-Glyceraldehyde 3-phosphate <=> D-Erythrose 4-phosphate + D-Fructose 6-phosphate. Reaction R08575 (tal), as in step 2 of module M00007.
8) D-Erythrose 4-phosphate + D-Xylulose 5-phosphate <=> D-Fructose 6-phosphate + D-Glyceraldehyde 3-phosphate. Reaction R01067 (tkt), as in step 1 of module M00007.
9) D-Fructose 6-phosphate <=> alpha-D-Glucose 6-phosphate. alpha-D-Glucose 6-phosphate <=> D-Fructose 6-phosphate (R13199, EC 5.3.1.9). Catalysed by glucose-6-phosphate isomerase: pgi (CVOL_0244).
10) alpha-D-Glucose 6-phosphate <=> beta-D-Glucose 6-phosphate (R02739, EC 5.3.1.9). Catalysed by glucose-6-phosphate isomerase: pgi.

Further reactions:
  Acetyl-CoA <=> Malonyl-CoA. ATP + Acetyl-CoA + HCO3- <=> ADP + Orthophosphate + Malonyl-CoA (R00742, EC 6.4.1.2). Catalysed by acetyl-CoA carboxylase, biotin carboxylase subunit: accC (CVOL_1274); acetyl-CoA carboxylase carboxyl transferase subunit alpha: accA (CVOL_0284); acetyl-CoA carboxylase carboxyl transferase subunit beta: accD (CVOL_0207); acetyl-CoA carboxylase biotin carboxyl carrier protein: accB (CVOL_1275).
  Succinate <=> Fumarate. Quinone + Succinate <=> Hydroquinone + Fumarate (R02164, EC 1.3.5.1). Catalysed by succinate dehydrogenase flavoprotein subunit: frdA (CVOL_0328); succinate dehydrogenase cytochrome b subunit: CVOL_0393; succinate dehydrogenase iron-sulfur subunit: frdB (CVOL_0329); succinate dehydrogenase subunit C: frdC (CVOL_0327).
  Fumarate <=> (S)-Malate. (S)-Malate <=> Fumarate + H2O (R01082, EC 4.2.1.2). Catalysed by fumarate hydratase, class II: fumC (CVOL_0414).
  2-Hydroxymuconate <=> gamma-Oxalocrotonate (R03966, EC 5.3.2.6). Catalysed by 4-oxalocrotonate tautomerase: CVOL_1391.
  2-Hydroxy-5-methyl-cis,cis-muconate <=> 2-Oxo-5-methyl-cis-muconate (R05389, EC 5.3.2.6). Catalysed by 4-oxalocrotonate tautomerase: CVOL_1391.
  Acetyl-CoA <=> Pyruvate. 2 Reduced ferredoxin + Acetyl-CoA + CO2 + 2 H+ <=> 2 Oxidized ferredoxin + Pyruvate + CoA (R01196, EC 1.2.7.1, 1.2.7.11). Catalysed by 2-oxoglutarate/2-oxoacid ferredoxin oxidoreductase subunit alpha: oorA (CVOL_0808); 2-oxoglutarate/2-oxoacid ferredoxin oxidoreductase subunit beta: oorB (CVOL_0807); pyruvate-ferredoxin/flavodoxin oxidoreductase: por (CVOL_0378).
  Acetyl-CoA <=> Pyruvate. Pyruvate + CoA + Oxidized flavodoxin <=> Acetyl-CoA + CO2 + Reduced flavodoxin (R10866, EC 1.2.8.1). Catalysed by pyruvate-ferredoxin/flavodoxin oxidoreductase: por.
  Pyruvate <=> Oxaloacetate. ATP + Pyruvate + HCO3- <=> ADP + Orthophosphate + Oxaloacetate (R00344, EC 6.4.1.1). Catalysed by pyruvate carboxylase subunit A: pycA (CVOL_0524); pyruvate carboxylase subunit B: pycB (CVOL_1174).
  Oxaloacetate <=> (S)-Malate. (S)-Malate + NAD+ <=> Oxaloacetate + NADH + H+ (R00342, EC 1.1.1.37). Catalysed by malate dehydrogenase: mdh (CVOL_0810).
  Succinyl-CoA <=> 2-Oxoglutarate. 2 Reduced ferredoxin + Succinyl-CoA + CO2 + 2 H+ <=> 2 Oxidized ferredoxin + 2-Oxoglutarate + CoA (R01197, EC 1.2.7.11, 1.2.7.3). Catalysed by 2-oxoglutarate/2-oxoacid ferredoxin oxidoreductase subunit alpha: oorA; 2-oxoglutarate/2-oxoacid ferredoxin oxidoreductase subunit beta: oorB; 2-oxoglutarate ferredoxin oxidoreductase subunit delta: oorD (CVOL_0809); 2-oxoglutarate ferredoxin oxidoreductase subunit gamma: oorC (CVOL_0806).
  Glycine <=> L-Serine. 5,10-Methylenetetrahydrofolate + Glycine + H2O <=> Tetrahydrofolate + L-Serine (R00945, EC 2.1.2.1). Catalysed by glycine hydroxymethyltransferase: glyA (CVOL_0574).
  2-Phospho-D-glycerate <=> Phosphoenolpyruvate. 2-Phospho-D-glycerate <=> Phosphoenolpyruvate + H2O (R00658, EC 4.2.1.11). Catalysed by enolase 1/2/3: eno (CVOL_0145).
  10-Formyltetrahydrofolate <=> 5,10-Methenyltetrahydrofolate. 5,10-Methenyltetrahydrofolate + H2O <=> 10-Formyltetrahydrofolate + H+ (R01655, EC 3.5.4.9). Catalysed by methylenetetrahydrofolate dehydrogenase (NADP+) / methenyltetrahydrofolate cyclohydrolase: folD (CVOL_0518).
  5,10-Methenyltetrahydrofolate <=> 5,10-Methylenetetrahydrofolate. 5,10-Methylenetetrahydrofolate + NADP+ <=> 5,10-Methenyltetrahydrofolate + NADPH (R01220, EC 1.5.1.5). Catalysed by methylenetetrahydrofolate dehydrogenase (NADP+) / methenyltetrahydrofolate cyclohydrolase: folD.
  (2R)-3-Sulfolactate <=> 3-Sulfopyruvate. (2R)-3-Sulfolactate + NAD+ <=> 3-Sulfopyruvate + NADH + H+ (R07136, EC 1.1.1.37). Catalysed by malate dehydrogenase: mdh.
  L-Aspartate <=> 4-Phospho-L-aspartate. ATP + L-Aspartate <=> ADP + 4-Phospho-L-aspartate (R00480, EC 2.7.2.4). Catalysed by aspartate kinase: lysC (CVOL_0663).
  4-Phospho-L-aspartate <=> L-Aspartate 4-semialdehyde. L-Aspartate 4-semialdehyde + Orthophosphate + NADP+ <=> 4-Phospho-L-aspartate + NADPH + H+ (R02291, EC 1.2.1.11). Catalysed by aspartate-semialdehyde dehydrogenase: asd (CVOL_0462).
  Oxaloacetate <=> Phosphoenolpyruvate. ATP + Oxaloacetate <=> ADP + Phosphoenolpyruvate + CO2 (R00341, EC 4.1.1.49). Catalysed by phosphoenolpyruvate carboxykinase (ATP): pckA (CVOL_1173).
  (S)-Malate <=> Pyruvate + CO2. (S)-Malate + NADP+ <=> Pyruvate + CO2 + NADPH + H+ (R00216, EC 1.1.1.40). Catalysed by malate dehydrogenase (oxaloacetate-decarboxylating)(NADP+): mez (CVOL_1271).
  Sulfate <=> Adenylyl sulfate. ATP + Sulfate <=> Diphosphate + Adenylyl sulfate (R00529, EC 2.7.7.4). Catalysed by sulfate adenylyltransferase subunit 1: cysN (CVOL_0308); sulfate adenylyltransferase subunit 2: cysD (CVOL_0307); sulfate adenylyltransferase: sat (CVOL_0237), CVOL_1297.
  Adenylyl sulfate <=> 3'-Phosphoadenylyl sulfate. ATP + Adenylyl sulfate <=> ADP + 3'-Phosphoadenylyl sulfate (R00509, EC 2.7.1.25). Catalysed by adenylylsulfate kinase: CVOL_0310.
  (S)-Malate <=> Oxaloacetate. (S)-Malate + Quinone <=> Oxaloacetate + Hydroquinone (R00361, EC 1.1.5.4). Catalysed by malate dehydrogenase (quinone): mqo (CVOL_0565).
  Glycolate <=> Glyoxylate. Glycolate + Oxygen <=> Glyoxylate + Hydrogen peroxide (R00475, EC 1.1.3.15). Catalysed by glycolate dehydrogenase FAD-linked subunit: CVOL_1196; glycolate dehydrogenase iron-sulfur subunit: CVOL_1106.
  Glycolate <=> Glyoxylate. Glycolate + Acceptor <=> Glyoxylate + Reduced acceptor (R00476, EC 1.1.99.14). Catalysed by glycolate dehydrogenase FAD-linked subunit: CVOL_1196; glycolate dehydrogenase iron-sulfur subunit: CVOL_1106.
  Pyruvate <=> Phosphoenolpyruvate. ATP + Pyruvate <=> ADP + Phosphoenolpyruvate (R00200, EC 2.7.1.40). Catalysed by pyruvate kinase: pykF (CVOL_0564), CVOL_1298.
  L-Glutamate <=> L-Glutamyl-tRNA(Glu). tRNA(Glu) + L-Glutamate + ATP <=> L-Glutamyl-tRNA(Glu) + Diphosphate + AMP (R05578, EC 6.1.1.17). Catalysed by glutamyl-tRNA synthetase: gltX2 (CVOL_1272).
  L-Glutamyl-tRNA(Glu) <=> (S)-4-Amino-5-oxopentanoate. L-Glutamyl-tRNA(Glu) + NADPH + H+ <=> (S)-4-Amino-5-oxopentanoate + tRNA(Glu) + NADP+ (R04109, EC 1.2.1.70). Catalysed by glutamyl-tRNA reductase: hemA (CVOL_0762).
  (S)-4-Amino-5-oxopentanoate <=> 5-Aminolevulinate. 5-Aminolevulinate <=> (S)-4-Amino-5-oxopentanoate (R02272, EC 5.4.3.8). Catalysed by glutamate-1-semialdehyde 2,1-aminomutase: hemL (CVOL_0516).
  5-Aminolevulinate <=> Porphobilinogen. 2 5-Aminolevulinate <=> Porphobilinogen + 2 H2O (R00036, EC 4.2.1.24). Catalysed by porphobilinogen synthase: hemB (CVOL_1103).
  Porphobilinogen <=> Hydroxymethylbilane. 4 Porphobilinogen + H2O <=> Hydroxymethylbilane + 4 Ammonia (R00084, EC 2.5.1.61). Catalysed by hydroxymethylbilane synthase: hemC (CVOL_0759).
  Hydroxymethylbilane <=> Uroporphyrinogen III. Hydroxymethylbilane <=> Uroporphyrinogen III + H2O (R03165, EC 4.2.1.75). Catalysed by uroporphyrinogen-III synthase: hemD (CVOL_1093).
  3-Phospho-D-glycerate <=> 3-Phosphonooxypyruvate. 3-Phospho-D-glycerate + NAD+ <=> 3-Phosphonooxypyruvate + NADH + H+ (R01513, EC 1.1.1.95). Catalysed by D-3-phosphoglycerate dehydrogenase / 2-oxoglutarate reductase: serA (CVOL_1165).
  D-Ribose 5-phosphate <=> 5-Phospho-alpha-D-ribose 1-diphosphate. ATP + D-Ribose 5-phosphate <=> AMP + 5-Phospho-alpha-D-ribose 1-diphosphate (R01049, EC 2.7.6.1). Catalysed by ribose-phosphate pyrophosphokinase: prs (CVOL_1247).
  D-Lysine <=> 6-Amino-2-oxohexanoate. D-Lysine + 2-Oxo acid <=> 6-Amino-2-oxohexanoate + D-Amino acid (R02851, EC 2.6.1.21). Catalysed by D-alanine transaminase: CVOL_1148.
  L-Serine <=> O-Acetyl-L-serine. L-Serine + Acetyl-CoA <=> O-Acetyl-L-serine + CoA (R00586, EC 2.3.1.30). Catalysed by serine O-acetyltransferase: cysE (CVOL_0739).
  Hydrogen sulfide + O-Acetyl-L-serine <=> Acetate + L-Cysteine. O-Acetyl-L-serine + Hydrogen sulfide <=> L-Cysteine + Acetate (R00897, EC 2.5.1.47). Catalysed by cysteine synthase: cysK (CVOL_1202).
  L-Serine <=> 5,10-Methylenetetrahydromethanopterin. L-Serine + 5,6,7,8-Tetrahydromethanopterin <=> 5,10-Methylenetetrahydromethanopterin + Glycine + H2O (R09099, EC 2.1.2.1). Catalysed by glycine hydroxymethyltransferase: glyA.
  2-Phospho-D-glycerate <=> 3-Phospho-D-glycerate (R01518, EC 5.4.2.12). Catalysed by 2,3-bisphosphoglycerate-independent phosphoglycerate mutase: pgm (CVOL_0265).
  alpha-D-Glucose 6-phosphate <=> beta-D-Fructose 6-phosphate (R02740, EC 5.3.1.9). Catalysed by glucose-6-phosphate isomerase: pgi.
  4-Hydroxybenzoate <=> Phenol. 4-Hydroxybenzoate <=> Phenol + CO2 (R01238, EC 4.1.1.61). Catalysed by flavin prenyltransferase: ubiX (CVOL_0734).
  Formate <=> CO2. Formate + NAD+ <=> H+ + CO2 + NADH (R00519, EC 1.17.1.9). Catalysed by formate dehydrogenase major subunit: fdhF (CVOL_0349); formate dehydrogenase iron-sulfur subunit: fdhG (CVOL_0350); formate dehydrogenase subunit gamma: fdhC (CVOL_0346).
  L-Aspartate 4-semialdehyde <=> (2S,4S)-4-Hydroxy-2,3,4,5-tetrahydrodipicolinate. L-Aspartate 4-semialdehyde + Pyruvate <=> (2S,4S)-4-Hydroxy-2,3,4,5-tetrahydrodipicolinate + H2O (R10147, EC 4.3.3.7). Catalysed by 4-hydroxy-tetrahydrodipicolinate synthase: dapA (CVOL_0620).
  Ammonia <=> L-Glutamine. ATP + L-Glutamate + Ammonia <=> ADP + Orthophosphate + L-Glutamine (R00253, EC 6.3.1.2). Catalysed by glutamine synthetase: glnA (CVOL_0980).
  3'-Phosphoadenylyl sulfate <=> Adenylyl sulfate. 3'-Phosphoadenylyl sulfate + H2O <=> Adenylyl sulfate + Orthophosphate (R00508, EC 3.1.3.7). Catalysed by 3'(2'), 5'-bisphosphate nucleotidase: cysQ (CVOL_0151).
  D-Glucose 1-phosphate <=> UDP-glucose. UTP + D-Glucose 1-phosphate <=> Diphosphate + UDP-glucose (R00289, EC 2.7.7.9). Catalysed by UTP--glucose-1-phosphate uridylyltransferase: galU (CVOL_0245).
  UDP-glucose <=> UDP-glucuronate. UDP-glucose + H2O + 2 NAD+ <=> UDP-glucuronate + 2 NADH + 2 H+ (R00286, EC 1.1.1.22). Catalysed by UDPglucose 6-dehydrogenase: CVOL_0294, CVOL_0301.
  O-Phospho-L-serine <=> L-Serine. O-Phospho-L-serine + H2O <=> L-Serine + Orthophosphate (R00582, EC 3.1.3.3). Catalysed by phosphoserine phosphatase: serB (CVOL_1350).
  Ethanol <=> Acetaldehyde. Ethanol + NADP+ <=> Acetaldehyde + NADPH + H+ (R00746, EC 1.1.1.2). Catalysed by alcohol dehydrogenase (NADP+): CVOL_0334.
  D-Fructose 1-phosphate <=> Glycerone phosphate. D-Fructose 1-phosphate <=> Glycerone phosphate + D-Glyceraldehyde (R02568, EC 4.1.2.13). Catalysed by fructose-bisphosphate aldolase, class II: fbaA.
  D-Glucose 1-phosphate <=> alpha-D-Glucose 6-phosphate (R00959, EC 5.4.2.2). Catalysed by phosphomannomutase / phosphoglucomutase: CVOL_0251.
  L-Homoserine <=> O-Phospho-L-homoserine. ATP + L-Homoserine <=> ADP + O-Phospho-L-homoserine (R01771, EC 2.7.1.39). Catalysed by homoserine kinase: thrB (CVOL_0213).
  O-Phospho-L-homoserine <=> L-Threonine. O-Phospho-L-homoserine + H2O <=> L-Threonine + Orthophosphate (R01466, EC 4.2.3.1). Catalysed by threonine synthase: thrC (CVOL_0873).
  L-Homoserine <=> L-Aspartate 4-semialdehyde. L-Homoserine + NAD+ <=> L-Aspartate 4-semialdehyde + NADH + H+ (R01773, EC 1.1.1.3). Catalysed by homoserine dehydrogenase: hom (CVOL_1402).
  L-Homoserine <=> L-Aspartate 4-semialdehyde. L-Homoserine + NADP+ <=> L-Aspartate 4-semialdehyde + NADPH + H+ (R01775, EC 1.1.1.3). Catalysed by homoserine dehydrogenase: hom.
  Trimethylamine N-oxide <=> Trimethylamine. Trimethylamine + 2 Ferricytochrome c + H2O <=> Trimethylamine N-oxide + 2 Ferrocytochrome c + 2 H+ (R02560, EC 1.7.2.3). Catalysed by trimethylamine-N-oxide reductase (cytochrome c): CVOL_0420.
  N-Succinyl-LL-2,6-diaminoheptanedioate <=> LL-2,6-Diaminoheptanedioate. N-Succinyl-LL-2,6-diaminoheptanedioate + H2O <=> Succinate + LL-2,6-Diaminoheptanedioate (R02734, EC 3.5.1.18). Catalysed by succinyl-diaminopimelate desuccinylase: dapE (CVOL_1125).
  LL-2,6-Diaminoheptanedioate <=> meso-2,6-Diaminoheptanedioate (R02735, EC 5.1.1.7). Catalysed by diaminopimelate epimerase: dapF (CVOL_0054).
  meso-2,6-Diaminoheptanedioate <=> L-Lysine. meso-2,6-Diaminoheptanedioate <=> L-Lysine + CO2 (R00451, EC 4.1.1.20). Catalysed by diaminopimelate decarboxylase: lysA (CVOL_1345).
  L-Fuculose 1-phosphate <=> (S)-Lactaldehyde + Glycerone phosphate. L-Fuculose 1-phosphate <=> Glycerone phosphate + (S)-Lactaldehyde (R02262, EC 4.1.2.17). Catalysed by L-fuculose-phosphate aldolase: CVOL_1153.
  D-Allose 6-phosphate <=> D-Allulose 6-phosphate (R09030, EC 5.3.1.6). Catalysed by ribose 5-phosphate isomerase B: rpiB.
  O-Phospho-L-serine <=> 3-Phosphonooxypyruvate. O-Phospho-L-serine + 2-Oxoglutarate <=> 3-Phosphonooxypyruvate + L-Glutamate (R04173, EC 2.6.1.52). Catalysed by phosphoserine aminotransferase: serC (CVOL_1333).
  2,3,4,5-Tetrahydrodipicolinate <=> (2S,4S)-4-Hydroxy-2,3,4,5-tetrahydrodipicolinate. 2,3,4,5-Tetrahydrodipicolinate + NAD+ + H2O <=> (2S,4S)-4-Hydroxy-2,3,4,5-tetrahydrodipicolinate + NADH + H+ (R04198, EC 1.17.1.8). Catalysed by 4-hydroxy-tetrahydrodipicolinate reductase: dapB (CVOL_1397).
  2,3,4,5-Tetrahydrodipicolinate <=> (2S,4S)-4-Hydroxy-2,3,4,5-tetrahydrodipicolinate. 2,3,4,5-Tetrahydrodipicolinate + NADP+ + H2O <=> (2S,4S)-4-Hydroxy-2,3,4,5-tetrahydrodipicolinate + NADPH + H+ (R04199, EC 1.17.1.8). Catalysed by 4-hydroxy-tetrahydrodipicolinate reductase: dapB.
  2,3,4,5-Tetrahydrodipicolinate <=> N-Succinyl-2-L-amino-6-oxoheptanedioate. Succinyl-CoA + 2,3,4,5-Tetrahydrodipicolinate + H2O <=> CoA + N-Succinyl-2-L-amino-6-oxoheptanedioate (R04365, EC 2.3.1.117). Catalysed by 2,3,4,5-tetrahydropyridine-2,6-dicarboxylate N-succinyltransferase: dapD (CVOL_0241).
  Phenylacetonitrile <=> Phenylacetic acid. Phenylacetonitrile + 2 H2O <=> Phenylacetic acid + Ammonia (R07855, EC 3.5.5.1). Catalysed by nitrilase: CVOL_1131.
  Benzonitrile <=> Benzoate. Benzonitrile + 2 H2O <=> Benzoate + Ammonia (R05591, EC 3.5.5.1). Catalysed by nitrilase: CVOL_1131.

Modules complete in this genome:
  Pentose phosphate pathway, non-oxidative phase, fructose-6P => ribose-5P (M00007)
  Dissimilatory nitrate reduction, nitrate => ammonia (M00530)
  Phosphate acetyltransferase-acetate kinase pathway, acetyl-CoA => acetate (M00579)
